One subsystem of AGORA2 Streptococcus pneumoniae 23F, a genome-scale metabolic model of Streptococcus pneumoniae 23F, version 2.01: 23 reactions and 17 genes.

1. 4-amino-4-deoxychorismate synthase, EC 2.6.1.85
   chorismate + L-glutamine → 4-amino-4-deoxychorismate + L-glutamate  (cytosol)
   Genes: 216600.3.1530_21.peg or 216600.3.498_22.peg

2. 4-aminobenzoate synthase, EC 4.1.3.38
   4-amino-4-deoxychorismate → 4-Aminobenzoate + proton + Pyruvate  (cytosol)
   Genes: 216600.3.498_22.peg

3. dihydropteroate synthase, EC 2.5.1.15
   2-Amino-4-hydroxy-6-hydroxymethyl-7,8-dihydropteridine + 4-Aminobenzoate → Dihydropteroate + Water  (cytosol)
   Genes: Streptococcus_pneumoniae_23F__.RAST.CDS.277

4. dihydrofolate synthase, EC 6.3.2.12
   ATP + Dihydropteroate + L-glutamate → ADP + 7,8-Dihydrofolate + proton + hydrogenphosphate  (cytosol)
   Genes: 216600.3.157_11_19.peg or 216600.3.242_11_19.peg

5. dihydrofolate reductase, EC 1.5.1.3
   7,8-Dihydrofolate + Nicotinamide adenine dinucleotide phosphate ⇌ Folate + Nicotinamide adenine dinucleotide phosphate - reduced  (cytosol)
   Genes: Streptococcus_pneumoniae_23F__.RAST.CDS.967

6. Dihydrofolate Reductase, EC 1.5.1.3
   7,8-Dihydrofolate + proton + Nicotinamide adenine dinucleotide phosphate - reduced ⇌ Nicotinamide adenine dinucleotide phosphate + 5,6,7,8-Tetrahydrofolate  (cytosol)
   Genes: 216600.3.1325_12.peg

7. TetrahydrofolateL-glutamate gamma-ligase (ADP-forming), EC 6.3.2.17
   ATP + L-glutamate + 5,6,7,8-Tetrahydrofolate → ADP + proton + hydrogenphosphate + Tetrahydrofolyl-[Glu](2)  (cytosol)
   Genes: 216600.3.157_11_19.peg or 216600.3.242_11_19.peg

8. Formate-Tetrahydrofolate Ligase, EC 6.3.2.17
   ATP + Formate + 5,6,7,8-Tetrahydrofolate → 10-Formyltetrahydrofolate + ADP + hydrogenphosphate  (cytosol)
   Genes: Streptococcus_pneumoniae_23F__.RAST.CDS.1581

9. Folylpolyglutamate Synthetase (10Fthf), EC 6.3.2.17
   10-Formyltetrahydrofolate + ATP + 4 L-glutamate → 10-formyltetrahydrofolate-[Glu](5) + ADP + 3 Water + proton + hydrogenphosphate  (cytosol)
   Genes: (Streptococcus_pneumoniae_23F__.RAST.CDS.278 or Streptococcus_pneumoniae_23F__.RAST.CDS.185) and (Streptococcus_pneumoniae_23F__.RAST.CDS.185 or Streptococcus_pneumoniae_23F__.RAST.CDS.278)

10. Methenyltetrahydrofolate Cyclohydrolase, EC 3.5.4.9
   Water + 5,10-Methenyltetrahydrofolate ⇌ 10-Formyltetrahydrofolate + proton  (cytosol)
   Genes: Streptococcus_pneumoniae_23F__.RAST.CDS.1581 or (Streptococcus_pneumoniae_23F__.RAST.CDS.495 and Streptococcus_pneumoniae_23F__.RAST.CDS.495)

11. dihydropteroate synthase, EC 2.5.1.15
   2-Amino-4-hydroxy-6-hydroxymethyl-7,8-dihydropteridine diphosphate + 4-Aminobenzoate → Dihydropteroate + Diphosphate  (cytosol)
   Genes: 216600.3.241.peg

12. Meso-diaminopimelate D-dehydrogenase, EC 1.4.1.16
   meso-2,6-Diaminoheptanedioate + Water + Nicotinamide adenine dinucleotide phosphate ⇌ proton + L-2-Amino-6-oxopimelate + Nicotinamide adenine dinucleotide phosphate - reduced + Ammonium  (cytosol)
   Genes: 216600.3.1665.peg

13. Dihydroneopterin triphosphate pyrophosphatase, EC 3.6.1.-
   7,8-dihydroneopterin 3-triphosphate(4-) + Water → Dihydroneopterin monophosphate + proton + Diphosphate  (cytosol)

14. Dihydroneopterin monophosphate dephosphorylase, EC 3.6.1.-
   Dihydroneopterin monophosphate + Water → Dihydroneopterin + hydrogenphosphate  (cytosol)

15. dihydroneopterin aldolase, EC 4.1.2.25
   Dihydroneopterin → 2-Amino-4-hydroxy-6-hydroxymethyl-7,8-dihydropteridine + glycolaldehyde  (cytosol)
   Genes: 216600.3.244_7.peg

16. 2-amino-4-hydroxy-6-hydroxymethyldihydropteridine diphosphokinase, EC 2.7.6.3
   2-Amino-4-hydroxy-6-hydroxymethyl-7,8-dihydropteridine + ATP → 2-Amino-4-hydroxy-6-hydroxymethyl-7,8-dihydropteridine diphosphate + AMP + proton  (cytosol)
   Genes: 216600.3.244_7.peg

17. 5-Formethyltetrahydrofolate Cyclo-Ligase, EC 6.3.3.2
   5-formyltetrahydrofolate(2-) + ATP → ADP + 5,10-Methenyltetrahydrofolate + hydrogenphosphate  (cytosol)
   Genes: Streptococcus_pneumoniae_23F__.RAST.CDS.2020

18. Methylenetetrahydrofolate Dehydrogenase (NADP), EC 1.5.1.5
   5,10-Methylenetetrahydrofolate + Nicotinamide adenine dinucleotide phosphate ⇌ 5,10-Methenyltetrahydrofolate + Nicotinamide adenine dinucleotide phosphate - reduced  (cytosol)
   Genes: Streptococcus_pneumoniae_23F__.RAST.CDS.495 and Streptococcus_pneumoniae_23F__.RAST.CDS.495

19. methylenetetrahydrofolate reductase NADPH2, EC 1.5.1.20
   5-Methyltetrahydrofolate + Nicotinamide adenine dinucleotide phosphate ⇌ 2 proton + 5,10-Methylenetetrahydrofolate + Nicotinamide adenine dinucleotide phosphate - reduced  (cytosol)
   Genes: Streptococcus_pneumoniae_23F__.RAST.CDS.1710

20. GTP 7, 8-8, 9-Dihydrolase, EC 3.5.4.16
   GTP + Water → Formamidopyrimidine nucleoside triphosphate  (cytosol)
   Genes: Streptococcus_pneumoniae_23F__.RAST.CDS.279

21. Formamidopyrimidine Nucleoside Triphosphate 7, 8-8, 9-Dihydrolase, EC 3.5.4.16
   Formamidopyrimidine nucleoside triphosphate + Water → 2,5-Diaminopyrimidine nucleoside triphosphate + Formate + proton  (cytosol)
   Genes: Streptococcus_pneumoniae_23F__.RAST.CDS.279

22. GTP 7, 8-8, 9-Dihydrolase, EC 3.5.4.16
   2,5-Diaminopyrimidine nucleoside triphosphate → 2,5-Diamino-6-(5-triphosphoryl-3,4-trihydroxy-2-oxopentyl)- amino-4-oxopyrimidine  (cytosol)
   Genes: Streptococcus_pneumoniae_23F__.RAST.CDS.279

23. 2-Amino-4-Hydroxy-6- (Erythro-1, 2, 3-Trihydroxypropyl) Dihydropteridine Triphosphate 7, 8-8, 9-Dihydrolase, EC 3.5.4.16
   7,8-dihydroneopterin 3-triphosphate(4-) + Water → 2,5-Diamino-6-(5-triphosphoryl-3,4-trihydroxy-2-oxopentyl)- amino-4-oxopyrimidine  (cytosol)
   Genes: Streptococcus_pneumoniae_23F__.RAST.CDS.279

Genes: 216600.3.498_22.peg, 216600.3.1530_21.peg, 216600.3.1665.peg, Streptococcus_pneumoniae_23F__.RAST.CDS.967, 216600.3.1325_12.peg, 216600.3.157_11_19.peg, 216600.3.242_11_19.peg, 216600.3.244_7.peg, Streptococcus_pneumoniae_23F__.RAST.CDS.277, 216600.3.241.peg, Streptococcus_pneumoniae_23F__.RAST.CDS.278, Streptococcus_pneumoniae_23F__.RAST.CDS.185, Streptococcus_pneumoniae_23F__.RAST.CDS.2020, Streptococcus_pneumoniae_23F__.RAST.CDS.1581, Streptococcus_pneumoniae_23F__.RAST.CDS.1710, Streptococcus_pneumoniae_23F__.RAST.CDS.495, Streptococcus_pneumoniae_23F__.RAST.CDS.279

Subsystem: Folate metabolism